MR1_base (Unsaif/metabolic_modelling_advancements): Glutamate metabolism
Organism: an organism or community that the file does not name
5 reactions and 8 genes.
The model file names no subsystems; reactions are grouped by the subsystem or pathway that their identifiers have in BiGG, VMH, KEGG or MetaCyc, so a group may be only a fragment of its pathway.

- L-Glutamine + H2O → L-Glutamate + Ammonium in the periplasm. Glutaminase (EC 6.3.5.5), encoded by NP_718011.1.
- ATP + L-Glutamate + Ammonium → ADP + L-Glutamine + H+ + Phosphate in the cytosol. Glutamine synthetase (EC 6.3.1.2), encoded by NP_716891.1 or NP_719933.1.
- L-Glutamine + H2O → L-Glutamate + Ammonium in the cytosol. Glutaminase (EC 6.3.5.5), encoded by NP_717818.1 or NP_718919.1.
- L-Glutamate + H2O + NAD+ → 2-Oxoglutarate + H+ + NADH + Ammonium in the cytosol. Glutamate dehydrogenase  NAD (EC 1.4.1.4), encoded by NP_718179.1.
- 2-Oxoglutarate + L-Glutamine + H+ + NADPH → 2 L-Glutamate + NADP+ in the cytosol. Glutamate synthase (NADPH) (EC 1.4.1.13), encoded by NP_716944.1 and NP_716945.1.